One subsystem of EMBL GEMs Thermus scotoductus SA 01, a genome-scale metabolic model of Thermus scotoductus SA 01: 11 reactions and 10 genes.
The model file names no subsystems; reactions are grouped by the subsystem or pathway that their identifiers have in BiGG, VMH, KEGG or MetaCyc, so a group may be only a fragment of its pathway.

1. Acyl Carrier Protein Synthase, EC 3.6.1.-
   CoA + H2O => 2 H+ + Pantetheine 4'-phosphate + Adenosine 3',5'-bisphosphate  (cytosol)
   Genes: WP_015716006.1

2. Futalosine synthase
   Chorismate + H+ + IMP + Phosphoenolpyruvate => CO2 + 2 Phosphate + Pyruvate + Futalosine  (cytosol)
   Genes: WP_015716632.1

3. Futalosine hydrolase, EC 3.2.2.26
   H2O + Futalosine => Hypoxanthine + De-hypoxanthine futalosine  (cytosol)
   Genes: WP_015716739.1

4. Dehypoxanthinylfutalosine cyclase
   2 S-Adenosyl-L-methionine + 2 Flavodoxin reduced + De-hypoxanthine futalosine => 2 5'-Deoxyadenosine + 2 Flavodoxin semi oxidized + 2 L-Methionine + Cyclic de-hypoxanthine futalosine  (cytosol)
   Genes: WP_015716633.1 or WP_015717670.1

5. 1,4-dihydroxy-6-naphthoate synthase
   Cyclic de-hypoxanthine futalosine => 1,4-Dihydroxy-2-naphthoate + D-Glyceraldehyde  (cytosol)
   Genes: WP_015718066.1

6. Hydroxymethylpyrimidine kinase (CTP)
   4-Amino-5-hydroxymethyl-2-methylpyrimidine + CTP => 4-Amino-2-methyl-5-phosphomethylpyrimidine + CDP + H+  (cytosol)
   Genes: WP_015717082.1

7. Hydroxymethylpyrimidine kinase (UTP)
   4-Amino-5-hydroxymethyl-2-methylpyrimidine + UTP => 4-Amino-2-methyl-5-phosphomethylpyrimidine + H+ + UDP  (cytosol)
   Genes: WP_015717082.1

8. Hydroxymethylpyrimidine kinase (GTP)
   4-Amino-5-hydroxymethyl-2-methylpyrimidine + GTP => 4-Amino-2-methyl-5-phosphomethylpyrimidine + GDP + H+  (cytosol)
   Genes: WP_015717082.1

9. Phosphopantothenate-cysteine ligase, EC 6.3.2.5
   D-4'-Phosphopantothenate + CTP + L-Cysteine => N-((R)-4-Phosphopantothenoyl)-L-cysteine + CDP + H+ + Phosphate  (cytosol)
   Genes: WP_015718058.1

10. Oxygen Independent coproporphyrinogen-III oxidase
   2 S-Adenosyl-L-methionine + Coproporphyrinogen III + 2 NADPH + 2 Ferredoxin (oxidized form 4:2) => 2 CO2 + 2 5'-Deoxyadenosine + 2 H+ + 2 L-Methionine + 2 NADP+ + Protoporphyrinogen IX + 2 Ferredoxin (reduced form 4:2)  (cytosol)
   Genes: WP_015716449.1

11. 2C-methyl-D-erythritol 2,4 cyclodiphosphate dehydratase
   2-C-methyl-D-erythritol 2,4-cyclodiphosphate + H+ + Ferredoxin (reduced form 4:2) => 1-hydroxy-2-methyl-2-(E)-butenyl 4-diphosphate + H2O + Ferredoxin (oxidized form 4:2)  (cytosol)
   Genes: WP_015718302.1

Subsystem: Vitamins and Cofactor Biosynthesis